One subsystem of SRR9205563.asm1 (Gibbons-Lab/2021_microbiome_course_data), a genome-scale metabolic model of an organism or community that the file does not name: 11 reactions and 4 genes.
The model file names no subsystems; reactions are grouped by the subsystem or pathway that their identifiers have in BiGG, VMH, KEGG or MetaCyc, so a group may be only a fragment of its pathway.

1. TNT nitroreductase 4 Hydroxylamino 2 6 dinitrotoluene
   H+ + 2 Nicotinamide adenine dinucleotide phosphate - reduced + 2 4 6 Trinitrotoluene -> 4 Hydroxylamino 2 6 dinitrotoluene + H2O + 2 Nicotinamide adenine dinucleotide phosphate  (cytosol)
   Genes: k141_130_232

2. 2 4 6 dinitrotoluene meisenheimer dihydrideTNT derived hydroxylamines condensation
   4 Hydroxylamino 2 6 dinitrotoluene + 2 4 6 trinitrotoluene Meisenheimer dihydride complex -> N N bis 3 5 dinitrotolyl amine + H2O + Nitrite  (cytosol)
   Genes: none (spontaneous)

3. N N bis 3 5 dinitrotolyl  amine extrusion pump
   N N bis 3 5 dinitrotolyl amine [cytosol] + H+ [periplasm] -> N N bis 3 5 dinitrotolyl amine [extracellular space] + H+ [cytosol]
   Genes: k141_59_131 and k141_59_132 and k141_59_133

4. TNT nitroreductase 4 Hydroxylamino 2 6 dinitrotoluene
   H+ + 2 Nicotinamide adenine dinucleotide - reduced + 2 4 6 Trinitrotoluene -> 4 Hydroxylamino 2 6 dinitrotoluene + H2O + 2 Nicotinamide adenine dinucleotide  (cytosol)
   Genes: k141_130_232

5. TNT nitroreductase 2 Hydroxylamino 4 6 dinitrotoluene
   H+ + 2 Nicotinamide adenine dinucleotide phosphate - reduced + 2 4 6 Trinitrotoluene -> 2 Hydroxylamino 4 6 dinitrotoluene + H2O + 2 Nicotinamide adenine dinucleotide phosphate  (cytosol)
   Genes: k141_130_232

6. 2 4 6 dinitrotoluene meisenheimer dihydrideTNT derived hydroxylamines condensation
   2 Hydroxylamino 4 6 dinitrotoluene + 2 4 6 trinitrotoluene Meisenheimer dihydride complex -> N 2 methyl 3 5 dinitrophenyl 4 methyl 3 5 dinitroaniline + H2O + Nitrite  (cytosol)
   Genes: none (spontaneous)

7. N  2 methyl 3 5 dinitrophenyl  4 methyl 3 5 dinitroaniline extrusion pump
   N 2 methyl 3 5 dinitrophenyl 4 methyl 3 5 dinitroaniline [cytosol] + H+ [periplasm] -> N 2 methyl 3 5 dinitrophenyl 4 methyl 3 5 dinitroaniline [extracellular space] + H+ [cytosol]
   Genes: k141_59_131 and k141_59_132 and k141_59_133

8. TNT nitroreductase 2 Hydroxylamino 4 6 dinitrotoluene
   H+ + 2 Nicotinamide adenine dinucleotide - reduced + 2 4 6 Trinitrotoluene -> 2 Hydroxylamino 4 6 dinitrotoluene + H2O + 2 Nicotinamide adenine dinucleotide  (cytosol)
   Genes: k141_130_232

9. TNT nitroreductase Meisenheimer monohydride complex forming
   H+ + Nicotinamide adenine dinucleotide phosphate - reduced + 2 2 4 6 Trinitrotoluene -> Nicotinamide adenine dinucleotide phosphate + 2 2 4 6 Trinitrotoluene Meisenheimer monohydride complex  (cytosol)

10. TNT nitroreductase Meisenheimer dihydride complex forming
   H+ + Nicotinamide adenine dinucleotide phosphate - reduced + 2 2 4 6 Trinitrotoluene Meisenheimer monohydride complex -> Nicotinamide adenine dinucleotide phosphate + 2 2 4 6 trinitrotoluene Meisenheimer dihydride complex  (cytosol)

11. 2 4 6 trinitrotoluene extrusion pump
   H+ [periplasm] + 2 4 6 Trinitrotoluene [cytosol] -> H+ [cytosol] + 2 4 6 Trinitrotoluene [extracellular space]
   Genes: k141_59_131 and k141_59_132 and k141_59_133

Genes: k141_59_131, k141_59_132, k141_59_133, k141_130_232

Subsystem: Xenobiotic tolerance